Pathway: RNA degradation - Mycoplasmoides gallisepticum F
KEGG pathway mgf03018
Organism: Mycoplasmoides gallisepticum F (Prokaryotes > Bacteria > Mycoplasmatota > Mycoplasmoides)
Genes are placed on KEGG's reference pathway by orthology. The organism may not use every step.
Class: Genetic Information Processing > Folding, sorting and degradation

## Genes
  pfkA (MGF_2611): 6-phosphofructokinase [K00850; EC 2.7.1.11]
  eno (MGF_2383): Enolase [K01689; EC 4.2.1.11]
  dnaK (MGF_1924): chaperone protein dnaK (Heat shock protein 70) [K04043]
  dnaK (MGF_2065): chaperone protein dnaK (Heat shock protein 70) [K04043]
  groEL (MGF_2627): 60 kDa chaperonin Cpn60 [K04077; EC 5.6.1.7]
  rnr (MGF_2759): exoribonuclease R (VacB) [K12573; EC 3.1.13.1]
  cvfA (MGF_2667): ribonucrease Y [K18682; EC 3.1.-.-]
